Cardiolipin Biosynthesis CL(i-12:0/i-12:0/17:0/22:0) (SMP0431066)

Organism: Mus musculus
Category: Metabolite Pathway / Metabolic

Description:
Cardiolipin (CL) is an important component of the inner mitochondrial membrane where it constitutes about 20% of the total lipid composition. It is essential for the optimal function of numerous enzymes that are involved in mitochondrial energy metabolism (Wikipedia). Cardiolipin biosynthesis occurs mainly in the mitochondria, but there also exists an alternative synthesis route for CDP-diacylglycerol that takes place in the endoplasmic reticulum. This second route may supplement this pathway. All membrane-localized enzymes are coloured dark green in the image. First, dihydroxyacetone phosphate (or glycerone phosphate) from glycolysis is used by the cytosolic enzyme glycerol-3-phosphate dehydrogenase [NAD(+)] to synthesize sn-glycerol 3-phosphate. Second, the mitochondrial outer membrane enzyme glycerol-3-phosphate acyltransferase esterifies an acyl-group to the sn-1 position of sn-glycerol 3-phosphate to form 1-acyl-sn-glycerol 3-phosphate (lysophosphatidic acid or LPA). Third, the enzyme 1-acyl-sn-glycerol-3-phosphate acyltransferase converts LPA into phosphatidic acid (PA or 1,2-diacyl-sn-glycerol 3-phosphate) by esterifying an acyl-group to the sn-2 position of the glycerol backbone. PA is then transferred to the inner mitochondrial membrane to continue cardiolipin synthesis. Fourth, magnesium-dependent phosphatidate cytidylyltransferase catalyzes the conversion of PA into CDP-diacylglycerol. Fifth, CDP-diacylglycerol--glycerol-3-phosphate 3-phosphatidyltransferase synthesizes phosphatidylglycerophosphate (PGP). Sixth, phosphatidylglycerophosphatase and protein-tyrosine phosphatase dephosphorylates PGP to form phosphatidylglycerol (PG). Last, cardiolipin synthase catalyzes the synthesis of cardiolipin by transferring a phosphatidyl group from a second CDP-diacylglycerol to PG. It requires a divalent metal cation cofactor.

Reactions among these elements:
1. Dihydroxyacetone phosphate + NADH => Glycerol 3-phosphate + NAD; catalyst: Glycerol-3-phosphate dehydrogenase [NAD(+)], cytoplasmic (Gpd1)
2. Isododecanoyl-CoA + Glycerol 3-phosphate => Coenzyme A + LysoPA(i-12:0/0:0); catalyst: Glycerol-3-phosphate acyltransferase
3. LysoPA(i-12:0/0:0) + Isododecanoyl-CoA => PA(i-12:0/i-12:0) + Coenzyme A; catalyst: 1-Acyl-sn-glycerol-3-phosphate acyltransferase epsilon
4. Cytidine triphosphate + PA(i-12:0/i-12:0) => Pyrophosphate + CDP-DG(i-12:0/i-12:0); catalyst: Phosphatidate cytidylyltransferase 2
5. CDP-DG(i-12:0/i-12:0) + Glycerol 3-phosphate => PGP(i-12:0/i-12:0) + Cytidine monophosphate; catalyst: CDP-diacylglycerol--glycerol-3-phosphate 3-phosphatidyltransferase, mitochondrial

Proteins:
Glycerol-3-phosphate dehydrogenase [NAD(+)], cytoplasmic (Gpd1, P13707); Glycerol-3-phosphate dehydrogenase [NAD(+)], cytoplasmic (Gpd1, Q5DTS5); 1-Acyl-sn-glycerol-3-phosphate acyltransferase epsilon (Agpat5, Q9D1E8); 1-acyl-sn-glycerol-3-phosphate acyltransferase epsilon (Agpat5, Q8CGN6); Phosphatidate cytidylyltransferase 2 (Cds2, Q99L43); Phosphatidate cytidylyltransferase 2 (Cds2, Q6NSU1); CDP-diacylglycerol--glycerol-3-phosphate 3-phosphatidyltransferase, mitochondrial (Pgs1, Q8BHF7); CDP-diacylglycerol--glycerol-3-phosphate 3-phosphatidyltransferase, mitochondrial (Pgs1, Q8R4R7); Phosphatidylglycerophosphatase and protein-tyrosine phosphatase 1 (Ptpmt1, Q66GT5); Phosphatidylglycerophosphatase and protein-tyrosine phosphatase 1 (Ptpmt1, Q9D622); Glycerol-3-phosphate acyltransferase; Cardiolipin synthase

Genes in the diagram:
Gpam, Crls1

Metabolites:
CDP-DG(i-12:0/i-12:0); Coenzyme A; Cytidine monophosphate; Cytidine triphosphate; Dihydroxyacetone phosphate; Glycerol 3-phosphate; Hydrogen Ion; Isododecanoyl-CoA; LysoPA(i-12:0/0:0); NAD; NADH; PA(i-12:0/i-12:0); PG(16:0/16:0); PGP(i-12:0/i-12:0); Phosphate; Pyrophosphate; Water

References:
PMID 3027100, PMID 3755721, PMID 3015943, PMID 1721057, PMID 16682971, PMID 16141072